MetaCyc:adenosine nucleotides degradation I in an organism or community that the file does not name
Subsystem of Model Exported from COBRA Toolbox (emilpaulitz/PCM), a genome-scale metabolic model of an organism or community that the file does not name. It holds 3 reactions.

1. AMP aminohydrolase, EC 3.5.4.17, 3.5.4.6
   Adenosine 5-monophosphate + H2O, water + H+, proton + 0.44804 prot_standard → Inosine 5-Monophosphate + Ammonia  (chloroplast)
   Note: Evidence and GPR from Uniprot or BRENDA

2. IMP:NAD+ oxidoreductase, EC 1.1.1.205
   H2O, water + H+, proton + Inosine 5-Monophosphate + NAD+ + 0.44804 prot_standard → NADH + Xanthosine 5'-phosphate  (chloroplast)
   Note: Evidence and GPR from Uniprot or BRENDA

3. IMP:NAD+ oxidoreductase (reversible), EC 1.1.1.205
   NADH + Xanthosine 5'-phosphate + 0.44804 prot_standard → H2O, water + H+, proton + Inosine 5-Monophosphate + NAD+  (chloroplast)
   Note: Evidence and GPR from Uniprot or BRENDA